One subsystem of Path2Models BMID000000141288, a genome-scale metabolic model of Eubacterium eligens (strain ATCC 27750 / VPI C15-48): 18 reactions and 19 genes.
The model assigns no subsystems; reactions are grouped by the KEGG pathway of their KEGG reaction, so a group may be only a fragment of its pathway. Arrows are two-way because the pipeline did not curate directions.

- alpha-D-glucose 6-phosphate(2-) <-> alpha-D-glucose 1-phosphate(2-) in the intracellular. alpha-D-Glucose 1-phosphate 1,6-phosphomutase (EC 5.4.2.10, 5.4.2.2, 5.4.2.5, 5.4.2.6, 5.4.2.8), encoded by EUBELI_RS07805 or MetaCyc_GH1N_1622_MONOMER.
- alpha-D-galactose 1-phosphate(2-) + UDP-D-glucose(2-) <-> alpha-D-glucose 1-phosphate(2-) + UDP-alpha-D-galactose in the intracellular. UDP-glucose:alpha-D-galactose-1-phosphate uridylyltransferase (EC 2.7.7.12), encoded by galT or MetaCyc_GH1N_1844_MONOMER.
- UDP-D-glucose(2-) <-> UDP-alpha-D-galactose in the intracellular. UDP-glucose 4-epimerase (EC 5.1.3.2), encoded by galE or MetaCyc_GH1N_151_MONOMER.
- H(+) + diphosphate(3-) + UDP-alpha-D-galactose <-> H(+) + UTP (3-) + alpha-D-galactose 1-phosphate(2-) in the intracellular. UTP:alpha-D-galactose-1-phosphate uridylyltransferase (EC 2.7.7.10), encoded by galT or MetaCyc_GH1N_1844_MONOMER.
- H(+) + alpha-D-galactose 1-phosphate(2-) + ADP <-> ATP + D-galactopyranose in the intracellular. ATP:D-galactose 1-phosphotransferase (EC 2.7.1.6), encoded by EUBELI_RS08875.
- H2O + lactose <-> D-galactopyranose + alpha-D-glucose in the intracellular. Lactose galactohydrolase (EC 3.2.1.108, 3.2.1.23), encoded by EUBELI_RS08885.
- H(+) + alpha-D-glucose 6-phosphate(2-) + ADP <-> ATP + alpha-D-glucose in the intracellular. ATP:alpha-D-glucose 6-phosphotransferase (EC 2.7.1.1, 2.7.1.2), encoded by EUBELI_RS09610.
- H2O + alpha-D-glucose 6-phosphate(2-) <-> phosphate + alpha-D-glucose in the intracellular. alpha-D-Glucose 6-phosphate phosphohydrolase (EC 3.1.3.9), encoded by EUBELI_RS09610.
- H2O + galactan <-> galactan + D-galactopyranose in the intracellular. Galactan galactohydrolase (EC 3.2.1.23), encoded by EUBELI_RS08885.
- 2 H(+) + D-tagatose 1,6-bisphosphate + UDP <-> UTP (3-) + D-tagatofuranose 6-phosphate(2-) in the intracellular. UTP:D-Tagatose 6-phosphate 1-phosphotransferase (EC 2.7.1.11), encoded by EUBELI_RS00305 or EUBELI_RS00325 or EUBELI_RS02330 or pfkA.
- H(+) + D-tagatose 1,6-bisphosphate + ADP <-> ATP + D-tagatofuranose 6-phosphate(2-) in the intracellular. ATP:D-tagatose-6-phosphate 1-phosphotransferase (EC 2.7.1.11, 2.7.1.144, 2.7.1.145, 2.7.1.56), encoded by EUBELI_RS00305 or EUBELI_RS00325 or EUBELI_RS02330 or pfkA or MetaCyc_GH1N_2584_MONOMER.
- 2 H(+) + D-tagatose 1,6-bisphosphate + CDP <-> CTP(3-) + D-tagatofuranose 6-phosphate(2-) in the intracellular. CTP:D-Tagatose 6-phosphate 1-phosphotransferase (EC 2.7.1.11), encoded by EUBELI_RS00305 or EUBELI_RS00325 or EUBELI_RS02330 or pfkA.
- 2 H(+) + D-tagatose 1,6-bisphosphate + IDP <-> ITP(3-) + D-tagatofuranose 6-phosphate(2-) in the intracellular. ITP:D-Tagatose 6-phosphate 1-phosphotransferase (EC 2.7.1.11), encoded by EUBELI_RS00305 or EUBELI_RS00325 or EUBELI_RS02330 or pfkA.
- D-tagatofuranose 6-phosphate(2-) <-> D-galactose 6-phosphate in the intracellular. D-Galactose 6-phosphate ketol-isomerase (EC 5.3.1.26), encoded by MetaCyc_GH1N_1938_MONOMER.
- H2O + lactose 6-phosphate <-> beta-D-glucose + D-galactose 6-phosphate in the intracellular. Lactose 6-phosphate 6-phosphogalactohydrolase (EC 3.2.1.85), encoded by MetaCyc_GH1N_2599_MONOMER.
- UDP-alpha-D-galactose <-> UDP-alpha-D-galactofuranose in the intracellular. UDP-D-galactopyranose furanomutase (EC 5.4.99.9), encoded by MetaCyc_GH1N_132_MONOMER.
- D-tagatose 1,6-bisphosphate <-> D-glyceraldehyde 3-phosphate + glycerone phosphate in the intracellular. D-tagatose 1,6-bisphosphate D-glyceraldehyde-3-phosphate-lyase (glycerone-phosphate-forming) (EC 4.1.2.40), encoded by MetaCyc_GH1N_1832_MONOMER.
- H2O + N-acetyl-D-galactosamine 6-phosphate <-> acetate + D-galactosamine 6-phosphate in the intracellular. N-acetyl-D-galactosamine 6-phosphate amidohydrolase (EC 3.5.1.25), encoded by MetaCyc_GH1N_2149_MONOMER.

Genes: EUBELI_RS07805, MetaCyc_GH1N_1622_MONOMER, EUBELI_RS09610, EUBELI_RS00305, EUBELI_RS00325, EUBELI_RS02330, pfkA, MetaCyc_GH1N_2584_MONOMER, EUBELI_RS08885, galE, MetaCyc_GH1N_151_MONOMER, galT, MetaCyc_GH1N_1844_MONOMER, EUBELI_RS08875, MetaCyc_GH1N_1832_MONOMER, MetaCyc_GH1N_2599_MONOMER, MetaCyc_GH1N_132_MONOMER, MetaCyc_GH1N_1938_MONOMER, MetaCyc_GH1N_2149_MONOMER

Subsystem: Galactose metabolism